MegaModel for ASV00041;seqs=738577;samples=964 from 1 members (ModelSEED/MicrobiomeNotebooks), a genome-scale metabolic model of an organism or community that the file does not name: subsystems with one or two reactions
The model file names no subsystems; reactions are grouped by the subsystem or pathway that their identifiers have in BiGG, VMH, KEGG or MetaCyc, so a group may be only a fragment of its pathway.

Lysine metabolism
1. L,L-diaminopimelate aminotransferase, EC 2.6.1.83
   LL-2,6-Diaminoheptanedioate + 2-Oxoglutarate <=> L-glutamate + H2O + 2,3,4,5-Tetrahydrodipicolinate + H+  (cytosol)
   Genes: C8D73_RS10870
2. L-2-Amino-6-oxopimelate conversion to 2,3,4,5-Tetrahydrodipicolinate (spontaneous)
   L-2-Amino-6-oxopimelate => H2O + H+ + 2,3,4,5-Tetrahydrodipicolinate  (cytosol)

Benzoate degradation
1. 4-oxalocrotonate tautomerase, EC 5.3.2.6
   2-Hydroxymuconate <=> 4-Oxalocrotonate  (cytosol)
   Genes: C8D73_RS05725

Carbon fixation pathways in prokaryotes
1. 3-Hydroxypropionyl-CoA hydro-lyase
   3-hydroxypropanoyl-CoA(4-) <=> acryloyl-CoA(4-) + H2O  (cytosol)
   Genes: C8D73_RS00605

Purine catabolism
1. 5aizc decarboxylase, EC 4.1.1.21
   5-amino-1-(5-phospho-D-ribosyl)imidazole-4-carboxylate + H+ => 5-amino-1-(5-phospho-D-ribosyl)imidazole + CO2  (cytosol)
   Genes: (C8D73_RS03135 and unknown gene) or C8D73_RS03135
2. Xanthine phosphoribosyltransferase, reversible, EC 2.4.2.22, 2.4.2.8
   Diphosphate + Xanthosine 5-phosphate <=> 5-Phospho-alpha-D-ribose 1-diphosphate + Xanthine  (cytosol)
   Genes: C8D73_RS03915 or C8D73_RS03485

Propanoate metabolism
1. Acetoacetyl Coenzyme A:Acetate Coa-Transferase, EC 6.2.1.16
   Acetoacetate + ATP + CoA => Acetoacetyl-CoA + AMP + Diphosphate  (cytosol)
   Genes: unknown gene and (C8D73_RS04580 or C8D73_RS01035)
2. Methylmalonyl-CoA mutase, EC 5.4.99.2
   Succinyl-CoA <=> (R)-methylmalonyl-CoA(5-)  (cytosol)
   Genes: C8D73_RS06765 or C8D73_RS08915 or C8D73_RS06925

Energy Production and Conversion
1. pyruvatethiamin diphosphate acetaldehydetransferase, EC 2.2.1.6
   Pyruvate + H+ + Thiamine diphosphate => CO2 + Hydroxy ethyl Thiamin diphosphate  (cytosol)
   Genes: (C8D73_RS03455 or C8D73_RS10630 or C8D73_RS10400) and C8D73_RS03480

Fatty Acid Degradation
1. acyl-CoA dehydrogenase (butanoyl-CoA), EC 1.3.8.1
   crotonoyl-CoA(4-) + NADH + H+ <=> NAD+ + Butanoyl-CoA  (cytosol)
   Genes: C8D73_RS07820

Lipids
1. (S)-2-methylbutanoyl-CoA:oxygen 2,3-oxidoreductase, EC 1.3.8.1
   O2 + 2 2-methylbutanoyl-CoA(4-) => 2 2-methylcrotonoyl-CoA(4-) + 2 H2O  (cytosol)
   Genes: C8D73_RS07820

Aminosugars metabolism
1. Hexosaminidase, EC 3.2.1.52
   N,N-diacetylchitobiose + H2O <=> 2 N-acetyl-D-glucosamine  (cytosol)
   Genes: C8D73_RS06020
2. UDP-N-Acetylglucosamine 4-Epimerase, EC 5.1.3.7
   UDP-N-acetyl-alpha-D-glucosamine(2-) <=> UDP-N-acetyl-D-galactosamine(2-)  (cytosol)
   Genes: C8D73_RS01120 or C8D73_RS10775

Thiamine metabolism
1. 4-amino-5-hydroxymethyl-2-methylpyrimidine synthetase
   5-amino-1-(5-phospho-D-ribosyl)imidazole + H2O => 4-Amino-5-hydroxymethyl-2-methylpyrimidine + glycolaldehyde + 0.5 O2 + phosphate  (cytosol)
   Genes: C8D73_RS04385
2. Thiamin Pyrophosphokinase (Ec 2.7.6.2)
   ATP + Thiamin => AMP + H+ + Thiamine diphosphate  (cytosol)

Stickland Reaction
1. D-alanine transaminase, EC 2.6.1.21
   2-Oxoglutarate + D-alanine <=> D-Glutamate + Pyruvate  (cytosol)
   Genes: C8D73_RS06260

Other Amino Acid Metabolism
1. amidase, EC 3.5.1.4
   Acetamide + H2O => Acetate + Ammonium  (cytosol)
   Genes: C8D73_RS10190

Ubiquinone and other terpenoid-quinone biosynthesis
1. S-adenosylmethione:2-demthylmenaquinone methyltransferase (menaquinone 7), reversed, EC 2.1.1.163
   Menaquinone 7 + S-Adenosyl-L-homocysteine + H+ => 2-Demethylmenaquinone 7 + S-Adenosyl-L-methionine  (cytosol)

Ubiquinone Biosynthesis
1. S-adenosylmethione:2-demthylmenaquinone methyltransferase (menaquinone 8)
   2-Demethylmenaquinone 8 + S-Adenosyl-L-methionine => Menaquinone 8 + S-Adenosyl-L-homocysteine + H+  (cytosol)

Phenylalanine, tyrosine and tryptophan biosynthesis
1. anthranilate synthase 2, EC 4.1.3.27
   chorismate + Ammonium => anthranilate + H2O + H+ + Pyruvate  (cytosol)
   Genes: C8D73_RS09935 and C8D73_RS09930
2. phosphoribosylanthranilate isomerase, EC 5.3.1.24
   N-(5-Phospho-D-ribosyl)anthranilate <=> 1-(2-Carboxyphenylamino)-1-deoxy-D-ribulose 5-phosphate  (cytosol)
   Genes: C8D73_RS09950

Respiration
1. ATP synthase (four protons for one ATP), periplasmatic
   ADP [cytosol] + 4 H+ [periplasm] + phosphate [cytosol] => ATP [cytosol] + H2O [cytosol] + 3 H+ [cytosol]
2. NADH dehydrogenase (ubiquinone-8 & 3.5 protons), periplasmatic
   4.5 H+ [cytosol] + NADH [cytosol] + Ubiquinone-8 [cytosol] => 3.5 H+ [periplasm] + NAD+ [cytosol] + Ubiquinol-8 [cytosol]

Biotin metabolism
1. biotin-carboxyl-carrier-protein:carbon-dioxide ligase (ADP-forming)
   Holocarboxylase (biotin covalent bound to Lys residue of apoC) + ATP + Bicarbonate => ADP + Carboxybiotin-carboxyl-carrier protein + H+ + phosphate  (cytosol)
   Genes: unknown gene and C8D73_RS03905 and unknown genes

Aminobenzoate degradation
1. Acylamide aminohydrolase, EC 3.5.1.4
   Benzamide + H2O => benzoate + Ammonium  (cytosol)
   Genes: C8D73_RS10190

Lysine biosynthesis
1. N-acetyl-L,L-diaminopimelate deacetylase, EC 3.5.1.47
   N6-Acetyl-LL-2,6-diaminoheptanedioate + H2O <=> LL-2,6-Diaminoheptanedioate + Acetate  (cytosol)
   Genes: C8D73_RS08180

Pyrimidine metabolism
1. DCMP Deaminase, EC 3.5.4.12
   dCMP + H2O + H+ <=> dUMP + Ammonium  (cytosol)
   Genes: C8D73_RS07225
2. uridine kinase (ITP:Uridine), EC 2.7.1.48
   ITP(3-) + Uridine => H+ + IDP(3-) + UMP  (cytosol)
   Genes: C8D73_RS06585

Glycerolipid metabolism
1. dihydroxyacetone kinase, EC 2.7.1.29
   glycerone + ATP => Dihydroxyacetone phosphate + ADP + H+  (cytosol)
   Genes: C8D73_RS05435 or C8D73_RS05430

Coenzymes and prosthetic groups
1. 1,4-dihydroxy-2-naphthoate polyprenyltransferase, EC 2.5.1.74
   2-Demethylmenaquinone 7 + CO2 + NADH + Diphosphate => all-trans-Heptaprenyl diphosphate + 1,4-Dihydroxy-2-naphthoate + NAD+  (cytosol)

Riboflavin metabolism
1. GTP cyclohydrolase II, EC 3.5.4.25
   GTP + 3 H2O => 2,5-Diamino-6-hydroxy-4-(5-phosphoribosylamino)-pyrimidine + Formate + 2 H+ + Diphosphate  (cytosol)
   Genes: C8D73_RS00715
2. diaminohydroxyphosphoribosylaminopyrimidine deaminase, EC 3.5.4.26
   2,5-Diamino-6-hydroxy-4-(5-phosphoribosylamino)-pyrimidine + H2O + H+ => 5-Amino-6-(5-phosphoribosylamino)uracil + Ammonium  (cytosol)
   Genes: C8D73_RS00725 and C8D73_RS00725

Folate biosynthesis
1. dihydropteroate synthase, EC 2.5.1.15
   2-Amino-4-hydroxy-6-hydroxymethyl-7,8-dihydropteridine + 4-Aminobenzoate => Dihydropteroate + H2O  (cytosol)
   Genes: C8D73_RS01800

Fatty acid activation
1. Fatty-Acid- Coenzyme A Ligase (Hexadecenoate)
   Hexadecenoate (n-C16:1) + ATP + CoA <=> Hexadecenoyl-CoA (n-C16:1CoA) + AMP + Diphosphate  (cytosol)
   Genes: C8D73_RS04580 or C8D73_RS01035

Fructose and mannose metabolism
1. D-Fructose 1-Phosphate D-Glyceraldehyde-3-Phosphate-Lyase, EC 4.1.2.13
   D-Fructose 1-phosphate <=> D-Glyceraldehyde + Dihydroxyacetone phosphate  (cytosol)
   Genes: C8D73_RS10100

N-Glycan biosynthesis
1. Farnesyltranstransferase (Trans, Trans, Cis-Geranylgeranyl Diphosphate-Generating), EC 2.5.1.-
   Farnesyl diphosphate + Isopentenyl diphosphate => trans,trans,cis-Geranylgeranyl diphosphate + Diphosphate  (cytosol)
   Genes: C8D73_RS00980

Galactose metabolism
1. UTP-Glucose-1-Phosphate Uridylyltransferase, EC 2.7.7.9
   D-Glucose 1-phosphate + H+ + UTP <=> Diphosphate + UDPglucose  (cytosol)
   Genes: C8D73_RS10780

Purine synthesis
1. phosphoribosylglycinamide synthetase, EC 6.3.4.13
   ATP + Glycine + 5-Phospho-beta-D-ribosylamine => ADP + N1-(5-Phospho-D-ribosyl)glycinamide + H+ + phosphate  (cytosol)
   Genes: C8D73_RS03110
2. phosphoribosylglycinamide formyltransferase, irreversible, EC 2.1.2.2
   N1-(5-Phospho-D-ribosyl)glycinamide + 10-Formyltetrahydrofolate => N2-Formyl-N1-(5-phospho-D-ribosyl)glycinamide + H+ + 5,6,7,8-Tetrahydrofolate  (cytosol)
   Genes: C8D73_RS03120

Glutathione metabolism
1. Gamma-glutamyltransferase, EC 2.3.2.2
   L-cysteinylglycine + L-glutamate => Reduced glutathione + H2O  (cytosol)

Glyoxylate and dicarboxylate metabolism
1. Glycolate oxidase, EC 1.1.3.15
   glycolate + O2 => glyoxylate + Hydrogen peroxide  (cytosol)
   Genes: unknown gene and (C8D73_RS04865 or C8D73_RS04860)

Methylglyoxal Metabolism
1. Hydroxyacylglutathione Hydrolase, EC 3.1.2.6
   (R)-S-lactoylglutathionate(1-) + H2O => D-lactate + Reduced glutathione + H+  (cytosol)
   Genes: C8D73_RS06690
2. Lactoylglutathione Lyase, EC 4.4.1.5
   methylglyoxal + Reduced glutathione => (R)-S-lactoylglutathionate(1-)  (cytosol)
   Genes: C8D73_RS04055

Alternate Carbon and Nitrogen source, Dipeptide Metabolism
1. Hydrolysis of Glycylphenylalanine, EC 3.4.11.2
   Glycylphenylalanine + H2O <=> L-phenylalanine + Glycine  (cytosol)
   Genes: C8D73_RS05020 or C8D73_RS00295 or C8D73_RS01435 or C8D73_RS10560

Nitrogen metabolism
1. Carboxylic Acid Dissociation, EC 4.2.1.1
   CO2 + H2O <=> H+ + Bicarbonate  (cytosol)
   Genes: C8D73_RS08860

Amino acids and related molecules
1. Histidinol-phosphate aminotransferase (EC 2.6.1.9)
   2-Oxoglutarate + L-Histidinol phosphate <=> 3-(Imidazol-4-yl)-2-oxopropyl phosphate + L-glutamate  (cytosol)
   Genes: C8D73_RS08805 and unknown gene

Phenylalanine metabolism
1. L-arogenate:2-oxoglutarate aminotransferase, EC 2.6.1.57
   L-Arogenate + Oxaloacetate <=> Prephenate + L-aspartate  (cytosol)
   Genes: C8D73_RS06580

Pyrimidine catabolism
1. 5-Methylcytosine aminohydrolase, EC 3.5.4.1
   5-Methylcytosine + H2O + H+ => Thymine + Ammonium  (cytosol)
   Genes: C8D73_RS04565
2. P1,P4-Bis(5-nucleosyl)-tetraphosphate nucleotidohydrolase, EC 3.6.1.17
   P1,P4-Bis(5-uridyl) tetraphosphate; UppppU + H2O <=> 2 H+ + UMP + UTP  (cytosol)
   Genes: C8D73_RS02065

Anaplerotic Reactions
1. Malic Enzyme (NADP), EC 1.1.1.40
   L-malate + NADP+ => CO2 + NADPH + Pyruvate  (cytosol)
   Genes: C8D73_RS09665
2. Inorganic Diphosphatase, EC 3.6.1.1
   H2O + Diphosphate => H+ + 2 phosphate  (cytosol)
   Genes: C8D73_RS08835

Methionine Metabolism
1. Methionine Adenosyltransferase, EC 2.5.1.6
   ATP + H2O + L-methionine => S-Adenosyl-L-methionine + phosphate + Diphosphate  (cytosol)
   Genes: C8D73_RS00835

Nucleotides and nucleic acids
1. NAD kinase (dTTP), EC 2.7.1.23
   dTTP + NAD+ => dTDP + H+ + NADP+  (cytosol)
   Genes: C8D73_RS01375

Nicotinate and nicotinamide metabolism
1. NAPRTase, EC 2.4.2.11
   H+ + Nicotinate + 5-Phospho-alpha-D-ribose 1-diphosphate => Nicotinate D-ribonucleotide + Diphosphate  (cytosol)
   Genes: C8D73_RS00650

Purine metabolism
1. Nucleoside-Diphosphate Kinase (ATP:IDP), EC 2.7.4.6
   ATP + IDP(3-) <=> ADP + ITP(3-)  (cytosol)
   Genes: C8D73_RS00160

Central Metabolism
1. 3-oxoacid CoA-transferase (Succinyl-CoA: acetoacetate), EC 2.8.3.5
   Acetoacetate + Succinyl-CoA => Acetoacetyl-CoA + Succinate  (cytosol)
   Genes: C8D73_RS02045

Pyrimidine synthesis
1. Orotidine-5-phosphate pyrophosphate phosphoribosyltransferase, EC 2.4.2.10
   Orotate + 5-Phospho-alpha-D-ribose 1-diphosphate => Orotidine 5-phosphate + Diphosphate  (cytosol)
   Genes: C8D73_RS06420

Peptidoglycan Metabolism
1. phospho-N-acetylmuramoyl-pentapeptide-transferase (gamma-glutamate), EC 2.7.8.13
   UDP-N-acetylmuramoyl-L-alanyl-gamma-D-glutamyl-L-lysyl-D-alanyl-D-alanine + Undecaprenyl phosphate => Undecaprenyl-diphospho-N-acetylmuramoyl-L-alanyl-gamma-D-glutamyl-L-lysyl-D-alanyl-D-alanine + UMP  (cytosol)
   Genes: C8D73_RS09790
2. UDP-N-acetylglucosamine-N-acetylmuramyl-(pentapeptide)pyrophosphoryl-undecaprenol N-acetylglucosamine transferase, EC 2.4.1.227
   Undecaprenyl-diphospho-N-acetylmuramoyl-L-alanyl-gamma-D-glutamyl-L-lysyl-D-alanyl-D-alanine + UDP-N-acetyl-alpha-D-glucosamine(2-) => Undecaprenyl-diphospho-N-acetylmuramoyl-(N-acetylglucosamine)-L-alanyl-gamma-D-glutamyl-L-lysyl-D-alanyl-D-alanine + H+ + UDP  (cytosol)
   Genes: C8D73_RS09800

Cofactor biosynthesis: Vitamin B12
1. precorrin-8X methylmutase, EC 5.4.1.2
   Precorrin 8 + H+ => Hydrogenobyrinate  (cytosol)
   Genes: C8D73_RS10340

CoA Biosynthesis
1. Phosphopantothenate-Cysteine Ligase, EC 6.3.2.-, 6.3.2.5
   D-4-Phosphopantothenate + ATP + L-cysteine => N-((R)-4-Phosphopantothenoyl)-L-cysteine + AMP + H+ + Diphosphate  (cytosol)
   Genes: C8D73_RS00840

ROS Detoxification
1. Superoxide Dismutase, EC 1.15.1.1
   2 superoxide + 2 H+ => Hydrogen peroxide + O2  (cytosol)
   Genes: C8D73_RS08610

Cell wall
1. teichuronic acid n=45 unlinked GalNAc-GlcA repeated
   45 UDP-N-acetyl-D-galactosamine(2-) + 45 UDP-D-glucuronate <=> teichuronic acid (GlcA + GalNac, 45 repeating unit) + 45 H+ + 45 UDP + 45 UMP  (cytosol)
   Genes: unknown gene and C8D73_RS00010 and unknown genes

Cofactor and Prosthetic Group Metabolism
1. hydrogen peroxide reductase (thioredoxin), EC 1.11.1.7
   Hydrogen peroxide + Reduced thioredoxin => 2 H2O + Oxidized thioredoxin  (cytosol)
   Genes: C8D73_RS04325

Sulfur metabolism
1. Thioredoxin reductase (EC 1.8.1.9)
   H+ + NADPH + Oxidized thioredoxin <=> NADP+ + Reduced thioredoxin  (cytosol)
   Genes: C8D73_RS10525 or C8D73_RS04320

Tryptophan metabolism
1. (1S,2R)-1-C-(indol-3-yl)glycerol 3-phosphate, EC 4.2.1.20
   C-(3-Indolyl)-glycerol 3-phosphate <=> Glyceraldehyde 3-phosphate + Indole  (cytosol)
   Genes: C8D73_RS09960 and C8D73_RS09955